Generated by homology with MetaCyc database (JunGeng/Microbiota-D3): L-Ndelta-acetylornithine biosynthesis
Organism: Parabacteroides distasonis ATCC 8503
5 reactions and 5 genes.

1. proline dehydrogenase (RXN-14903), EC 1.5.5.2
   ETR-Quinones + L-proline -> ETR-Quinols + (S)-1-pyrroline-5-carboxylate + H+  (system)
   Genes: WP_008779995.1

2. arginase (ARGINASE-RXN), EC 3.5.3.1
   L-arginine + H2O <-> L-ornithine + urea  (system)
   Genes: rocF [WP_005861034.1]

3. ornithine aminotransferase;ornithine delta-transaminase;ornithine delta-aminotransferase;ornithine-delta-aminotransferase (ORNITHINE-GLU-AMINOTRANSFERASE-RXN), EC 2.6.1.13
   2-oxoglutarate + L-ornithine <-> L-glutamate + L-glutamate-5-semialdehyde  (system)
   Genes: WP_005861033.1

4. glutamate 5-kinase;gamma-glutamyl kinase (GLUTKIN-RXN), EC 2.7.2.11
   ATP + L-glutamate -> ADP + gamma-L-glutamyl 5-phosphate  (system)
   Genes: WP_005854230.1

5. glutamate-5-semialdehyde dehydrogenase;gamma-glutamyl phosphate reductase (GLUTSEMIALDEHYDROG-RXN), EC 1.2.1.41
   gamma-L-glutamyl 5-phosphate + NADPH + H+ -> L-glutamate-5-semialdehyde + NADP+ + phosphate  (system)
   Genes: WP_011966792.1